Metabolic pathways - Poecilia mexicana (shortfin molly) (part 1 of 14)
KEGG pathway pmei01100
Organism: Poecilia mexicana (shortfin molly) (Eukaryotes > Animals > Fishes > other Teleostei)
The steps and any description are KEGG's general ones. This genome's genes are matched to them by orthology.
Class: Pathway map

[Fatty acid biosynthesis, elongation (module M00083, complete in this genome)]
1) Acetyl-[acyl-carrier protein] + Malonyl-[acyl-carrier protein] <=> Acetoacetyl-[acp]. Acetyl-[acyl-carrier protein] + Malonyl-[acyl-carrier protein] <=> Acetoacetyl-[acp] + CO2 + Acyl-carrier protein (R04355, EC 2.3.1.179, 2.3.1.85). Catalysed by fatty acid synthase, animal type: fasn (106927214); 3-oxoacyl-[acyl-carrier-protein] synthase II: oxsm (106933717).
2) Acetoacetyl-[acp] <=> (3R)-3-Hydroxybutanoyl-[acyl-carrier protein]. (3R)-3-Hydroxybutanoyl-[acyl-carrier protein] + NADP+ <=> Acetoacetyl-[acp] + NADPH + H+ (R04533, EC 2.3.1.85, 1.1.1.-). Catalysed by fatty acid synthase, animal type: fasn; carbonyl reductase 4 / 3-oxoacyl-[acyl-carrier protein] reductase beta subunit: cbr4 (106930387).
3) (3R)-3-Hydroxybutanoyl-[acyl-carrier protein] <=> But-2-enoyl-[acyl-carrier protein]. (3R)-3-Hydroxybutanoyl-[acyl-carrier protein] <=> But-2-enoyl-[acyl-carrier protein] + H2O (R04428, EC 2.3.1.85, 4.2.1.-). Catalysed by fatty acid synthase, animal type: fasn; 3-hydroxyacyl-thioester dehydratase, animal type: rpp14 (106933158).
4) But-2-enoyl-[acyl-carrier protein] <=> Butyryl-[acp]. Butyryl-[acp] + NADP+ <=> But-2-enoyl-[acyl-carrier protein] + NADPH + H+ (R04430, EC 2.3.1.85, 1.3.1.-). Catalysed by fatty acid synthase, animal type: fasn; mitochondrial enoyl-[acyl-carrier protein] reductase / trans-2-enoyl-CoA reductase: mecr (106907299).
5) Butyryl-[acp] + Malonyl-[acyl-carrier protein] <=> 3-Oxohexanoyl-[acp]. Butyryl-[acp] + Malonyl-[acyl-carrier protein] <=> 3-Oxohexanoyl-[acp] + CO2 + Acyl-carrier protein (R04952, EC 2.3.1.179, 2.3.1.85). Catalysed by fatty acid synthase, animal type: fasn; 3-oxoacyl-[acyl-carrier-protein] synthase II: oxsm.
6) 3-Oxohexanoyl-[acp] <=> (3R)-3-Hydroxyhexanoyl-[acyl-carrier protein]. (3R)-3-Hydroxyhexanoyl-[acyl-carrier protein] + NADP+ <=> 3-Oxohexanoyl-[acp] + NADPH + H+ (R04953, EC 2.3.1.85, 1.1.1.-). Catalysed by fatty acid synthase, animal type: fasn; carbonyl reductase 4 / 3-oxoacyl-[acyl-carrier protein] reductase beta subunit: cbr4.
7) (3R)-3-Hydroxyhexanoyl-[acyl-carrier protein] <=> trans-Hex-2-enoyl-[acp]. (3R)-3-Hydroxyhexanoyl-[acyl-carrier protein] <=> trans-Hex-2-enoyl-[acp] + H2O (R04954, EC 2.3.1.85, 4.2.1.-). Catalysed by fatty acid synthase, animal type: fasn; 3-hydroxyacyl-thioester dehydratase, animal type: rpp14.
8) trans-Hex-2-enoyl-[acp] <=> Hexanoyl-[acp]. Hexanoyl-[acp] + NADP+ <=> trans-Hex-2-enoyl-[acp] + NADPH + H+ (R04956, EC 2.3.1.85, 1.3.1.-). Catalysed by fatty acid synthase, animal type: fasn; mitochondrial enoyl-[acyl-carrier protein] reductase / trans-2-enoyl-CoA reductase: mecr.
9) Hexanoyl-[acp] + Malonyl-[acyl-carrier protein] <=> 3-Oxooctanoyl-[acp]. Hexanoyl-[acp] + Malonyl-[acyl-carrier protein] <=> 3-Oxooctanoyl-[acp] + CO2 + Acyl-carrier protein (R04957, EC 2.3.1.179, 2.3.1.85). Catalysed by fatty acid synthase, animal type: fasn; 3-oxoacyl-[acyl-carrier-protein] synthase II: oxsm.
10) 3-Oxooctanoyl-[acp] <=> (3R)-3-Hydroxyoctanoyl-[acyl-carrier protein]. (3R)-3-Hydroxyoctanoyl-[acyl-carrier protein] + NADP+ <=> 3-Oxooctanoyl-[acp] + NADPH + H+ (R04536, EC 2.3.1.85, 1.1.1.-). Catalysed by fatty acid synthase, animal type: fasn; carbonyl reductase 4 / 3-oxoacyl-[acyl-carrier protein] reductase beta subunit: cbr4.
11) (3R)-3-Hydroxyoctanoyl-[acyl-carrier protein] <=> trans-Oct-2-enoyl-[acp]. (3R)-3-Hydroxyoctanoyl-[acyl-carrier protein] <=> trans-Oct-2-enoyl-[acp] + H2O (R04537, EC 2.3.1.85, 4.2.1.-). Catalysed by fatty acid synthase, animal type: fasn; 3-hydroxyacyl-thioester dehydratase, animal type: rpp14.
12) trans-Oct-2-enoyl-[acp] <=> Octanoyl-[acp]. Octanoyl-[acp] + NADP+ <=> trans-Oct-2-enoyl-[acp] + NADPH + H+ (R04959, EC 2.3.1.85, 1.3.1.-). Catalysed by fatty acid synthase, animal type: fasn; mitochondrial enoyl-[acyl-carrier protein] reductase / trans-2-enoyl-CoA reductase: mecr.
13) Octanoyl-[acp] + Malonyl-[acyl-carrier protein] <=> 3-Oxodecanoyl-[acp]. Octanoyl-[acp] + Malonyl-[acyl-carrier protein] <=> 3-Oxodecanoyl-[acp] + CO2 + Acyl-carrier protein (R04960, EC 2.3.1.179, 2.3.1.85). Catalysed by fatty acid synthase, animal type: fasn; 3-oxoacyl-[acyl-carrier-protein] synthase II: oxsm.
14) 3-Oxodecanoyl-[acp] <=> (3R)-3-Hydroxydecanoyl-[acyl-carrier protein]. (3R)-3-Hydroxydecanoyl-[acyl-carrier protein] + NADP+ <=> 3-Oxodecanoyl-[acp] + NADPH (R04534, EC 2.3.1.85, 1.1.1.-). Catalysed by fatty acid synthase, animal type: fasn; carbonyl reductase 4 / 3-oxoacyl-[acyl-carrier protein] reductase beta subunit: cbr4.
15) (3R)-3-Hydroxydecanoyl-[acyl-carrier protein] <=> trans-Dec-2-enoyl-[acp]. (3R)-3-Hydroxydecanoyl-[acyl-carrier protein] <=> trans-Dec-2-enoyl-[acp] + H2O (R04535, EC 2.3.1.85, 4.2.1.-). Catalysed by fatty acid synthase, animal type: fasn; 3-hydroxyacyl-thioester dehydratase, animal type: rpp14.
16) trans-Dec-2-enoyl-[acp] <=> Decanoyl-[acp]. Decanoyl-[acp] + NADP+ <=> trans-Dec-2-enoyl-[acp] + NADPH + H+ (R04962, EC 2.3.1.85, 1.3.1.-). Catalysed by fatty acid synthase, animal type: fasn; mitochondrial enoyl-[acyl-carrier protein] reductase / trans-2-enoyl-CoA reductase: mecr.
17) Decanoyl-[acp] + Malonyl-[acyl-carrier protein] <=> 3-Oxododecanoyl-[acp]. Decanoyl-[acp] + Malonyl-[acyl-carrier protein] <=> 3-Oxododecanoyl-[acp] + CO2 + Acyl-carrier protein (R04963, EC 2.3.1.179, 2.3.1.85). Catalysed by fatty acid synthase, animal type: fasn; 3-oxoacyl-[acyl-carrier-protein] synthase II: oxsm.
18) 3-Oxododecanoyl-[acp] <=> (3R)-3-Hydroxydodecanoyl-[acyl-carrier protein]. (3R)-3-Hydroxydodecanoyl-[acyl-carrier protein] + NADP+ <=> 3-Oxododecanoyl-[acp] + NADPH + H+ (R04964, EC 2.3.1.85, 1.1.1.-). Catalysed by fatty acid synthase, animal type: fasn; carbonyl reductase 4 / 3-oxoacyl-[acyl-carrier protein] reductase beta subunit: cbr4.
19) (3R)-3-Hydroxydodecanoyl-[acyl-carrier protein] <=> trans-Dodec-2-enoyl-[acp]. (3R)-3-Hydroxydodecanoyl-[acyl-carrier protein] <=> trans-Dodec-2-enoyl-[acp] + H2O (R04965, EC 2.3.1.85, 4.2.1.-). Catalysed by fatty acid synthase, animal type: fasn; 3-hydroxyacyl-thioester dehydratase, animal type: rpp14.
20) trans-Dodec-2-enoyl-[acp] <=> Dodecanoyl-[acyl-carrier protein]. Dodecanoyl-[acyl-carrier protein] + NADP+ <=> trans-Dodec-2-enoyl-[acp] + NADPH + H+ (R04725, EC 2.3.1.85, 1.3.1.-). Catalysed by fatty acid synthase, animal type: fasn; mitochondrial enoyl-[acyl-carrier protein] reductase / trans-2-enoyl-CoA reductase: mecr.
21) Dodecanoyl-[acyl-carrier protein] + Malonyl-[acyl-carrier protein] <=> 3-Oxotetradecanoyl-[acp]. Dodecanoyl-[acyl-carrier protein] + Malonyl-[acyl-carrier protein] <=> 3-Oxotetradecanoyl-[acp] + CO2 + Acyl-carrier protein (R04726, EC 2.3.1.179, 2.3.1.85). Catalysed by fatty acid synthase, animal type: fasn; 3-oxoacyl-[acyl-carrier-protein] synthase II: oxsm.
22) 3-Oxotetradecanoyl-[acp] <=> (3R)-3-Hydroxytetradecanoyl-[acyl-carrier protein]. (3R)-3-Hydroxytetradecanoyl-[acyl-carrier protein] + NADP+ <=> 3-Oxotetradecanoyl-[acp] + NADPH + H+ (R04566, EC 2.3.1.85, 1.1.1.-). Catalysed by fatty acid synthase, animal type: fasn; carbonyl reductase 4 / 3-oxoacyl-[acyl-carrier protein] reductase beta subunit: cbr4.
23) (3R)-3-Hydroxytetradecanoyl-[acyl-carrier protein] <=> trans-Tetradec-2-enoyl-[acp]. (3R)-3-Hydroxytetradecanoyl-[acyl-carrier protein] <=> trans-Tetradec-2-enoyl-[acp] + H2O (R04568, EC 2.3.1.85, 4.2.1.-). Catalysed by fatty acid synthase, animal type: fasn; 3-hydroxyacyl-thioester dehydratase, animal type: rpp14.
24) trans-Tetradec-2-enoyl-[acp] <=> Tetradecanoyl-[acp]. Tetradecanoyl-[acp] + NADP+ <=> trans-Tetradec-2-enoyl-[acp] + NADPH + H+ (R04967, EC 2.3.1.85, 1.3.1.-). Catalysed by fatty acid synthase, animal type: fasn; mitochondrial enoyl-[acyl-carrier protein] reductase / trans-2-enoyl-CoA reductase: mecr.
25) Tetradecanoyl-[acp] + Malonyl-[acyl-carrier protein] <=> 3-Oxohexadecanoyl-[acp]. Tetradecanoyl-[acp] + Malonyl-[acyl-carrier protein] <=> 3-Oxohexadecanoyl-[acp] + CO2 + Acyl-carrier protein (R04968, EC 2.3.1.179, 2.3.1.85). Catalysed by fatty acid synthase, animal type: fasn; 3-oxoacyl-[acyl-carrier-protein] synthase II: oxsm.
26) 3-Oxohexadecanoyl-[acp] <=> (3R)-3-Hydroxypalmitoyl-[acyl-carrier protein]. (3R)-3-Hydroxypalmitoyl-[acyl-carrier protein] + NADP+ <=> 3-Oxohexadecanoyl-[acp] + NADPH + H+ (R04543, EC 2.3.1.85, 1.1.1.-). Catalysed by fatty acid synthase, animal type: fasn; carbonyl reductase 4 / 3-oxoacyl-[acyl-carrier protein] reductase beta subunit: cbr4.
27) (3R)-3-Hydroxypalmitoyl-[acyl-carrier protein] <=> trans-Hexadec-2-enoyl-[acp]. (3R)-3-Hydroxypalmitoyl-[acyl-carrier protein] <=> trans-Hexadec-2-enoyl-[acp] + H2O (R04544, EC 2.3.1.85, 4.2.1.-). Catalysed by fatty acid synthase, animal type: fasn; 3-hydroxyacyl-thioester dehydratase, animal type: rpp14.
28) trans-Hexadec-2-enoyl-[acp] <=> Hexadecanoyl-[acp]. Hexadecanoyl-[acp] + NADP+ <=> trans-Hexadec-2-enoyl-[acp] + NADPH + H+ (R04970, EC 2.3.1.85, 1.3.1.-). Catalysed by fatty acid synthase, animal type: fasn; mitochondrial enoyl-[acyl-carrier protein] reductase / trans-2-enoyl-CoA reductase: mecr.

[beta-Oxidation (module M00087, complete in this genome)]
1) Palmitoyl-CoA <=> trans-Hexadec-2-enoyl-CoA. Palmitoyl-CoA + FAD <=> trans-Hexadec-2-enoyl-CoA + FADH2 (R01279, EC 1.3.3.6, 1.3.8.7, 1.3.8.8, 1.3.8.9). Catalysed by acyl-CoA oxidase: acox3 (106917261), acox1 (106918964); acyl-CoA dehydrogenase: acadm (106908580); long-chain-acyl-CoA dehydrogenase: acadl (106914875), 106923423; very long chain acyl-CoA dehydrogenase: acadvl (106906747).
2) trans-Hexadec-2-enoyl-CoA <=> (S)-3-Hydroxyhexadecanoyl-CoA. (S)-3-Hydroxyhexadecanoyl-CoA <=> trans-Hexadec-2-enoyl-CoA + H2O (R04738, EC 4.2.1.17). Catalysed by enoyl-CoA hydratase: echs1 (106915144); enoyl-CoA hydratase / 3-hydroxyacyl-CoA dehydrogenase / 3,2-trans-enoyl-CoA isomerase: ehhadh (106933048); enoyl-CoA hydratase / long-chain 3-hydroxyacyl-CoA dehydrogenase: hadhab (106927681).
3) (S)-3-Hydroxyhexadecanoyl-CoA <=> 3-Oxopalmitoyl-CoA. (S)-3-Hydroxyhexadecanoyl-CoA + NAD+ <=> 3-Oxopalmitoyl-CoA + NADH + H+ (R04737, EC 1.1.1.211, 1.1.1.35). Catalysed by 3-hydroxyacyl-CoA dehydrogenase: hadh (106930851); enoyl-CoA hydratase / 3-hydroxyacyl-CoA dehydrogenase / 3,2-trans-enoyl-CoA isomerase: ehhadh; enoyl-CoA hydratase / long-chain 3-hydroxyacyl-CoA dehydrogenase: hadhab.
4) 3-Oxopalmitoyl-CoA <=> Tetradecanoyl-CoA + Acetyl-CoA. Tetradecanoyl-CoA + Acetyl-CoA <=> CoA + 3-Oxopalmitoyl-CoA (R03991, EC 2.3.1.16). Catalysed by acetyl-CoA acyltransferase 2: acaa2 (106921746); acetyl-CoA acyltransferase: hadhb (106927984); acetyl-CoA acyltransferase 1: acaa1 (106922982).
5) Tetradecanoyl-CoA <=> trans-Tetradec-2-enoyl-CoA. Tetradecanoyl-CoA + FAD <=> trans-Tetradec-2-enoyl-CoA + FADH2 (R03990, EC 1.3.3.6, 1.3.8.7, 1.3.8.8, 1.3.8.9). Catalysed by acyl-CoA oxidase: acox3, acox1; acyl-CoA dehydrogenase: acadm; long-chain-acyl-CoA dehydrogenase: acadl, 106923423; very long chain acyl-CoA dehydrogenase: acadvl.
6) trans-Tetradec-2-enoyl-CoA <=> (S)-3-Hydroxytetradecanoyl-CoA. (S)-3-Hydroxytetradecanoyl-CoA <=> trans-Tetradec-2-enoyl-CoA + H2O (R04740, EC 4.2.1.17). Catalysed by enoyl-CoA hydratase: echs1; enoyl-CoA hydratase / 3-hydroxyacyl-CoA dehydrogenase / 3,2-trans-enoyl-CoA isomerase: ehhadh; enoyl-CoA hydratase / long-chain 3-hydroxyacyl-CoA dehydrogenase: hadhab.
7) (S)-3-Hydroxytetradecanoyl-CoA <=> 3-Oxotetradecanoyl-CoA. (S)-3-Hydroxytetradecanoyl-CoA + NAD+ <=> 3-Oxotetradecanoyl-CoA + NADH (R04739, EC 1.1.1.211, 1.1.1.35). Catalysed by 3-hydroxyacyl-CoA dehydrogenase: hadh; enoyl-CoA hydratase / 3-hydroxyacyl-CoA dehydrogenase / 3,2-trans-enoyl-CoA isomerase: ehhadh; enoyl-CoA hydratase / long-chain 3-hydroxyacyl-CoA dehydrogenase: hadhab.
8) 3-Oxotetradecanoyl-CoA <=> Lauroyl-CoA + Acetyl-CoA. Lauroyl-CoA + Acetyl-CoA <=> CoA + 3-Oxotetradecanoyl-CoA (R03858, EC 2.3.1.16). Catalysed by acetyl-CoA acyltransferase 2: acaa2; acetyl-CoA acyltransferase: hadhb; acetyl-CoA acyltransferase 1: acaa1.
9) Lauroyl-CoA <=> 2-trans-Dodecenoyl-CoA. Lauroyl-CoA + FAD <=> 2-trans-Dodecenoyl-CoA + FADH2 (R03857, EC 1.3.3.6, 1.3.8.7, 1.3.8.8). Catalysed by acyl-CoA oxidase: acox3, acox1; acyl-CoA dehydrogenase: acadm; long-chain-acyl-CoA dehydrogenase: acadl, 106923423.
10) 2-trans-Dodecenoyl-CoA <=> (S)-3-Hydroxydodecanoyl-CoA. (S)-3-Hydroxydodecanoyl-CoA <=> 2-trans-Dodecenoyl-CoA + H2O (R04170, EC 4.2.1.17). Catalysed by enoyl-CoA hydratase: echs1; enoyl-CoA hydratase / 3-hydroxyacyl-CoA dehydrogenase / 3,2-trans-enoyl-CoA isomerase: ehhadh; enoyl-CoA hydratase / long-chain 3-hydroxyacyl-CoA dehydrogenase: hadhab.
11) (S)-3-Hydroxydodecanoyl-CoA <=> 3-Oxododecanoyl-CoA. (S)-3-Hydroxydodecanoyl-CoA + NAD+ <=> 3-Oxododecanoyl-CoA + NADH + H+ (R04741, EC 1.1.1.211, 1.1.1.35). Catalysed by 3-hydroxyacyl-CoA dehydrogenase: hadh; enoyl-CoA hydratase / 3-hydroxyacyl-CoA dehydrogenase / 3,2-trans-enoyl-CoA isomerase: ehhadh; enoyl-CoA hydratase / long-chain 3-hydroxyacyl-CoA dehydrogenase: hadhab.
12) 3-Oxododecanoyl-CoA <=> Decanoyl-CoA + Acetyl-CoA. Decanoyl-CoA + Acetyl-CoA <=> CoA + 3-Oxododecanoyl-CoA (R04742, EC 2.3.1.16). Catalysed by acetyl-CoA acyltransferase 2: acaa2; acetyl-CoA acyltransferase: hadhb; acetyl-CoA acyltransferase 1: acaa1.
13) Decanoyl-CoA <=> trans-Dec-2-enoyl-CoA. Decanoyl-CoA + FAD <=> trans-Dec-2-enoyl-CoA + FADH2 (R04754, EC 1.3.3.6, 1.3.8.7, 1.3.8.8). Catalysed by acyl-CoA oxidase: acox3, acox1; acyl-CoA dehydrogenase: acadm; long-chain-acyl-CoA dehydrogenase: acadl, 106923423.
14) trans-Dec-2-enoyl-CoA <=> (S)-Hydroxydecanoyl-CoA. (S)-Hydroxydecanoyl-CoA <=> trans-Dec-2-enoyl-CoA + H2O (R04744, EC 4.2.1.17). Catalysed by enoyl-CoA hydratase: echs1; enoyl-CoA hydratase / 3-hydroxyacyl-CoA dehydrogenase / 3,2-trans-enoyl-CoA isomerase: ehhadh; enoyl-CoA hydratase / long-chain 3-hydroxyacyl-CoA dehydrogenase: hadhab.
15) (S)-Hydroxydecanoyl-CoA <=> 3-Oxodecanoyl-CoA. (S)-Hydroxydecanoyl-CoA + NAD+ <=> 3-Oxodecanoyl-CoA + NADH + H+ (R04743, EC 1.1.1.211, 1.1.1.35). Catalysed by 3-hydroxyacyl-CoA dehydrogenase: hadh; enoyl-CoA hydratase / 3-hydroxyacyl-CoA dehydrogenase / 3,2-trans-enoyl-CoA isomerase: ehhadh; enoyl-CoA hydratase / long-chain 3-hydroxyacyl-CoA dehydrogenase: hadhab.
16) 3-Oxodecanoyl-CoA <=> Octanoyl-CoA + Acetyl-CoA. Octanoyl-CoA + Acetyl-CoA <=> CoA + 3-Oxodecanoyl-CoA (R03778, EC 2.3.1.16). Catalysed by acetyl-CoA acyltransferase 2: acaa2; acetyl-CoA acyltransferase: hadhb; acetyl-CoA acyltransferase 1: acaa1.
17) Octanoyl-CoA <=> trans-Oct-2-enoyl-CoA. Octanoyl-CoA + FAD <=> trans-Oct-2-enoyl-CoA + FADH2 (R03777, EC 1.3.3.6, 1.3.8.7, 1.3.8.8). Catalysed by acyl-CoA oxidase: acox3, acox1; acyl-CoA dehydrogenase: acadm; long-chain-acyl-CoA dehydrogenase: acadl, 106923423.
18) trans-Oct-2-enoyl-CoA <=> (S)-3-Hydroxyoctanoyl-CoA. (S)-3-Hydroxyoctanoyl-CoA <=> trans-Oct-2-enoyl-CoA + H2O (R04746, EC 4.2.1.17). Catalysed by enoyl-CoA hydratase: echs1; enoyl-CoA hydratase / 3-hydroxyacyl-CoA dehydrogenase / 3,2-trans-enoyl-CoA isomerase: ehhadh; enoyl-CoA hydratase / long-chain 3-hydroxyacyl-CoA dehydrogenase: hadhab.
19) (S)-3-Hydroxyoctanoyl-CoA <=> 3-Oxooctanoyl-CoA. (S)-3-Hydroxyoctanoyl-CoA + NAD+ <=> 3-Oxooctanoyl-CoA + NADH + H+ (R04745, EC 1.1.1.211, 1.1.1.35). Catalysed by 3-hydroxyacyl-CoA dehydrogenase: hadh; enoyl-CoA hydratase / 3-hydroxyacyl-CoA dehydrogenase / 3,2-trans-enoyl-CoA isomerase: ehhadh; enoyl-CoA hydratase / long-chain 3-hydroxyacyl-CoA dehydrogenase: hadhab.
20) 3-Oxooctanoyl-CoA <=> Hexanoyl-CoA + Acetyl-CoA. Hexanoyl-CoA + Acetyl-CoA <=> CoA + 3-Oxooctanoyl-CoA (R04747, EC 2.3.1.16). Catalysed by acetyl-CoA acyltransferase 2: acaa2; acetyl-CoA acyltransferase: hadhb; acetyl-CoA acyltransferase 1: acaa1.
21) Hexanoyl-CoA <=> trans-Hex-2-enoyl-CoA. Hexanoyl-CoA + FAD <=> trans-Hex-2-enoyl-CoA + FADH2 (R04751, EC 1.3.3.6, 1.3.8.1, 1.3.8.5, 1.3.8.7, 1.3.8.8). Catalysed by acyl-CoA oxidase: acox3, acox1; butyryl-CoA dehydrogenase: acads (106926033); acyl-CoA dehydrogenase: acadm; long-chain-acyl-CoA dehydrogenase: acadl, 106923423; short-chain 2-methylacyl-CoA dehydrogenase: acadsb (106922409).
22) trans-Hex-2-enoyl-CoA <=> (S)-Hydroxyhexanoyl-CoA. (S)-Hydroxyhexanoyl-CoA <=> trans-Hex-2-enoyl-CoA + H2O (R04749, EC 4.2.1.17). Catalysed by enoyl-CoA hydratase: echs1; enoyl-CoA hydratase / 3-hydroxyacyl-CoA dehydrogenase / 3,2-trans-enoyl-CoA isomerase: ehhadh; enoyl-CoA hydratase / long-chain 3-hydroxyacyl-CoA dehydrogenase: hadhab.
23) (S)-Hydroxyhexanoyl-CoA <=> 3-Oxohexanoyl-CoA. (S)-Hydroxyhexanoyl-CoA + NAD+ <=> 3-Oxohexanoyl-CoA + NADH + H+ (R04748, EC 1.1.1.211, 1.1.1.35). Catalysed by 3-hydroxyacyl-CoA dehydrogenase: hadh; enoyl-CoA hydratase / 3-hydroxyacyl-CoA dehydrogenase / 3,2-trans-enoyl-CoA isomerase: ehhadh; enoyl-CoA hydratase / long-chain 3-hydroxyacyl-CoA dehydrogenase: hadhab.
24) 3-Oxohexanoyl-CoA <=> Butanoyl-CoA + Acetyl-CoA. Acetyl-CoA + Butanoyl-CoA <=> CoA + 3-Oxohexanoyl-CoA (R01177, EC 2.3.1.16, 2.3.1.9). Catalysed by acetyl-CoA C-acetyltransferase: acat2 (106920694), acat1 (106926301); acetyl-CoA acyltransferase 2: acaa2; acetyl-CoA acyltransferase: hadhb; acetyl-CoA acyltransferase 1: acaa1.
25) Butanoyl-CoA <=> Crotonoyl-CoA. Butanoyl-CoA + FAD <=> FADH2 + Crotonoyl-CoA (R01175, EC 1.3.3.6, 1.3.8.1, 1.3.8.7). Catalysed by acyl-CoA oxidase: acox3, acox1; butyryl-CoA dehydrogenase: acads; acyl-CoA dehydrogenase: acadm; short-chain 2-methylacyl-CoA dehydrogenase: acadsb.
26) Crotonoyl-CoA <=> (S)-3-Hydroxybutanoyl-CoA. (S)-3-Hydroxybutanoyl-CoA <=> Crotonoyl-CoA + H2O (R03026, EC 4.2.1.17). Catalysed by enoyl-CoA hydratase: echs1; enoyl-CoA hydratase / 3-hydroxyacyl-CoA dehydrogenase / 3,2-trans-enoyl-CoA isomerase: ehhadh; enoyl-CoA hydratase / long-chain 3-hydroxyacyl-CoA dehydrogenase: hadhab.
27) (S)-3-Hydroxybutanoyl-CoA <=> Acetoacetyl-CoA. (S)-3-Hydroxybutanoyl-CoA + NAD+ <=> Acetoacetyl-CoA + NADH + H+ (R01975, EC 1.1.1.35). Catalysed by 3-hydroxyacyl-CoA dehydrogenase: hadh; enoyl-CoA hydratase / 3-hydroxyacyl-CoA dehydrogenase / 3,2-trans-enoyl-CoA isomerase: ehhadh.
28) Acetoacetyl-CoA <=> Acetyl-CoA. 2 Acetyl-CoA <=> CoA + Acetoacetyl-CoA (R00238, EC 2.3.1.16, 2.3.1.9). Catalysed by acetyl-CoA C-acetyltransferase: acat2, acat1; acetyl-CoA acyltransferase 2: acaa2; acetyl-CoA acyltransferase: hadhb; acetyl-CoA acyltransferase 1: acaa1.

[Fatty acid elongation in mitochondria (module M00085, complete in this genome)]
1) Acyl-CoA + Acetyl-CoA => 3-Oxoacyl-CoA. Acyl-CoA + Acetyl-CoA <=> CoA + 3-Oxoacyl-CoA (R00391, EC 2.3.1.16). Catalysed by acetyl-CoA acyltransferase 2: acaa2; acetyl-CoA acyltransferase: hadhb.
2) 3-Oxoacyl-CoA => (3S)-3-Hydroxyacyl-CoA. (3S)-3-Hydroxyacyl-CoA + NAD+ <=> 3-Oxoacyl-CoA + NADH + H+ (R01778, EC 1.1.1.211, 1.1.1.35). Catalysed by 3-hydroxyacyl-CoA dehydrogenase: hadh; enoyl-CoA hydratase / long-chain 3-hydroxyacyl-CoA dehydrogenase: hadhab.
3) (3S)-3-Hydroxyacyl-CoA => trans-2,3-Dehydroacyl-CoA. (3S)-3-Hydroxyacyl-CoA <=> trans-2,3-Dehydroacyl-CoA + H2O (R02685, EC 4.2.1.17). Catalysed by enoyl-CoA hydratase: echs1; enoyl-CoA hydratase / long-chain 3-hydroxyacyl-CoA dehydrogenase: hadhab.
4) trans-2,3-Dehydroacyl-CoA => Acyl-CoA. Acyl-CoA + NADP+ <=> trans-2,3-Dehydroacyl-CoA + NADPH + H+ (R07162, EC 1.3.1.38). Catalysed by mitochondrial enoyl-[acyl-carrier protein] reductase / trans-2-enoyl-CoA reductase: mecr.
5) From the substrate of step 1: Butanoyl-CoA + Acetyl-CoA <=> 3-Oxohexanoyl-CoA. Reaction R01177 (acat2, acat1, acaa2, hadhb, acaa1), as in step 24 of module M00087.
6) 3-Oxohexanoyl-CoA <=> (S)-Hydroxyhexanoyl-CoA. Reaction R04748 (hadh, ehhadh, hadhab), as in step 23 of module M00087.
7) (S)-Hydroxyhexanoyl-CoA <=> trans-Hex-2-enoyl-CoA. Reaction R04749 (echs1, ehhadh, hadhab), as in step 22 of module M00087.
8) trans-Hex-2-enoyl-CoA <=> Hexanoyl-CoA. trans-Hex-2-enoyl-CoA + NADPH + H+ <=> Hexanoyl-CoA + NADP+ (R06985, EC 1.3.1.38). Catalysed by mitochondrial enoyl-[acyl-carrier protein] reductase / trans-2-enoyl-CoA reductase: mecr.
9) Hexanoyl-CoA + Acetyl-CoA <=> 3-Oxooctanoyl-CoA. Reaction R04747 (acaa2, hadhb, acaa1), as in step 20 of module M00087.
10) 3-Oxooctanoyl-CoA <=> (S)-3-Hydroxyoctanoyl-CoA. Reaction R04745 (hadh, ehhadh, hadhab), as in step 19 of module M00087.
11) (S)-3-Hydroxyoctanoyl-CoA <=> trans-Oct-2-enoyl-CoA. Reaction R04746 (echs1, ehhadh, hadhab), as in step 18 of module M00087.
12) trans-Oct-2-enoyl-CoA <=> Octanoyl-CoA. Octanoyl-CoA + NADP+ <=> trans-Oct-2-enoyl-CoA + NADPH + H+ (R03776, EC 1.3.1.38). Catalysed by mitochondrial enoyl-[acyl-carrier protein] reductase / trans-2-enoyl-CoA reductase: mecr.
13) Octanoyl-CoA + Acetyl-CoA <=> 3-Oxodecanoyl-CoA. Reaction R03778 (acaa2, hadhb, acaa1), as in step 16 of module M00087.
14) 3-Oxodecanoyl-CoA <=> (S)-Hydroxydecanoyl-CoA. Reaction R04743 (hadh, ehhadh, hadhab), as in step 15 of module M00087.
15) (S)-Hydroxydecanoyl-CoA <=> trans-Dec-2-enoyl-CoA. Reaction R04744 (echs1, ehhadh, hadhab), as in step 14 of module M00087.
16) trans-Dec-2-enoyl-CoA <=> Decanoyl-CoA. Decanoyl-CoA + NADP+ <=> trans-Dec-2-enoyl-CoA + NADPH + H+ (R04753, EC 1.3.1.38). Catalysed by mitochondrial enoyl-[acyl-carrier protein] reductase / trans-2-enoyl-CoA reductase: mecr.
17) Decanoyl-CoA + Acetyl-CoA <=> 3-Oxododecanoyl-CoA. Reaction R04742 (acaa2, hadhb, acaa1), as in step 12 of module M00087.
18) 3-Oxododecanoyl-CoA <=> (S)-3-Hydroxydodecanoyl-CoA. Reaction R04741 (hadh, ehhadh, hadhab), as in step 11 of module M00087.
19) (S)-3-Hydroxydodecanoyl-CoA <=> 2-trans-Dodecenoyl-CoA. Reaction R04170 (echs1, ehhadh, hadhab), as in step 10 of module M00087.
20) 2-trans-Dodecenoyl-CoA <=> Lauroyl-CoA. Lauroyl-CoA + NADP+ <=> 2-trans-Dodecenoyl-CoA + NADPH + H+ (R03856, EC 1.3.1.38). Catalysed by mitochondrial enoyl-[acyl-carrier protein] reductase / trans-2-enoyl-CoA reductase: mecr.
21) Lauroyl-CoA + Acetyl-CoA <=> 3-Oxotetradecanoyl-CoA. Reaction R03858 (acaa2, hadhb, acaa1), as in step 8 of module M00087.
22) 3-Oxotetradecanoyl-CoA <=> (S)-3-Hydroxytetradecanoyl-CoA. Reaction R04739 (hadh, ehhadh, hadhab), as in step 7 of module M00087.
23) (S)-3-Hydroxytetradecanoyl-CoA <=> trans-Tetradec-2-enoyl-CoA. Reaction R04740 (echs1, ehhadh, hadhab), as in step 6 of module M00087.
24) trans-Tetradec-2-enoyl-CoA <=> Tetradecanoyl-CoA. Tetradecanoyl-CoA + NADP+ <=> trans-Tetradec-2-enoyl-CoA + NADPH + H+ (R03989, EC 1.3.1.38). Catalysed by mitochondrial enoyl-[acyl-carrier protein] reductase / trans-2-enoyl-CoA reductase: mecr.
25) Tetradecanoyl-CoA + Acetyl-CoA <=> 3-Oxopalmitoyl-CoA. Reaction R03991 (acaa2, hadhb, acaa1), as in step 4 of module M00087.
26) 3-Oxopalmitoyl-CoA <=> (S)-3-Hydroxyhexadecanoyl-CoA. Reaction R04737 (hadh, ehhadh, hadhab), as in step 3 of module M00087.
27) (S)-3-Hydroxyhexadecanoyl-CoA <=> trans-Hexadec-2-enoyl-CoA. Reaction R04738 (echs1, ehhadh, hadhab), as in step 2 of module M00087.
28) trans-Hexadec-2-enoyl-CoA <=> Palmitoyl-CoA. Palmitoyl-CoA + NADP+ <=> trans-Hexadec-2-enoyl-CoA + NADPH + H+ (R01278, EC 1.3.1.38). Catalysed by mitochondrial enoyl-[acyl-carrier protein] reductase / trans-2-enoyl-CoA reductase: mecr.

[Cholesterol biosynthesis, FPP => cholesterol (module M00101, complete in this genome)]
1) trans,trans-Farnesyl diphosphate <=> Presqualene diphosphate. 2 trans,trans-Farnesyl diphosphate <=> Diphosphate + Presqualene diphosphate (R00702, EC 2.5.1.21). Catalysed by farnesyl-diphosphate farnesyltransferase: fdft1 (106928318).
2) Presqualene diphosphate <=> Squalene. Presqualene diphosphate + NADPH + H+ <=> Diphosphate + Squalene + NADP+ (R02872, EC 2.5.1.21). Catalysed by farnesyl-diphosphate farnesyltransferase: fdft1.
3) Squalene <=> (S)-2,3-Epoxysqualene. Squalene + Oxygen + [Reduced NADPH---hemoprotein reductase] <=> (S)-2,3-Epoxysqualene + [Oxidized NADPH---hemoprotein reductase] + H2O (R02874, EC 1.14.14.17). Catalysed by squalene monooxygenase: sqlea (106924619).
4) (S)-2,3-Epoxysqualene <=> Lanosterol (R03199, EC 5.4.99.7). Catalysed by lanosterol synthase: lss (106916303).
5) Lanosterol <=> 4,4-Dimethyl-5alpha-cholesta-8,14,24-trien-3beta-ol. Lanosterol + 3 [Reduced NADPH---hemoprotein reductase] + 3 Oxygen <=> 4,4-Dimethyl-5alpha-cholesta-8,14,24-trien-3beta-ol + Formate + 3 [Oxidized NADPH---hemoprotein reductase] + 4 H2O (R05640, EC 1.14.14.154). Catalysed by sterol 14alpha-demethylase: cyp51a1 (106916865).
6) 4,4-Dimethyl-5alpha-cholesta-8,14,24-trien-3beta-ol <=> 14-Demethyllanosterol. 14-Demethyllanosterol + NADP+ <=> 4,4-Dimethyl-5alpha-cholesta-8,14,24-trien-3beta-ol + NADPH + H+ (R05639, EC 1.3.1.70). Catalysed by Delta14-sterol reductase: tm7sf2 (106922601).
7) 14-Demethyllanosterol <=> 4alpha-Methylzymosterol-4-carboxylate. 14-Demethyllanosterol + 6 Ferrocytochrome b5 + 3 Oxygen + 6 H+ <=> 4alpha-Methylzymosterol-4-carboxylate + 6 Ferricytochrome b5 + 4 H2O (R07509, EC 1.14.18.9). Catalysed by methylsterol monooxygenase: msmo1 (106908325).
8) 4alpha-Methylzymosterol-4-carboxylate <=> 3-Keto-4-methylzymosterol. 4alpha-Methylzymosterol-4-carboxylate + NADP+ <=> 3-Keto-4-methylzymosterol + NADPH + H+ + CO2 (R07494, EC 1.1.1.170). Catalysed by sterol-4alpha-carboxylate 3-dehydrogenase (decarboxylating): nsdhl (106928394).
9) 3-Keto-4-methylzymosterol <=> 4alpha-Methylzymosterol. 3-Keto-4-methylzymosterol + NADPH + H+ <=> 4alpha-Methylzymosterol + NADP+ (R07495, EC 1.1.1.270). Catalysed by 17beta-estradiol 17-dehydrogenase / 3beta-hydroxysteroid 3-dehydrogenase: hsd17b7 (106917775), 106922829.
10) 4alpha-Methylzymosterol <=> 4alpha-Carboxy-5alpha-cholesta-8,24-dien-3beta-ol. 4alpha-Methylzymosterol + 6 Ferrocytochrome b5 + 3 Oxygen + 6 H+ <=> 4alpha-Carboxy-5alpha-cholesta-8,24-dien-3beta-ol + 6 Ferricytochrome b5 + 4 H2O (R12403, EC 1.14.18.9). Catalysed by methylsterol monooxygenase: msmo1.
11) 4alpha-Carboxy-5alpha-cholesta-8,24-dien-3beta-ol <=> Zymosterone. 4alpha-Carboxy-5alpha-cholesta-8,24-dien-3beta-ol + NADP+ <=> Zymosterone + NADPH + H+ + CO2 (R12404, EC 1.1.1.170). Catalysed by sterol-4alpha-carboxylate 3-dehydrogenase (decarboxylating): nsdhl.
12) Zymosterone <=> Zymosterol. Zymosterone + NADPH + H+ <=> Zymosterol + NADP+ (R12405, EC 1.1.1.270). Catalysed by 17beta-estradiol 17-dehydrogenase / 3beta-hydroxysteroid 3-dehydrogenase: hsd17b7, 106922829.
13) Zymosterol <=> 5alpha-Cholest-8-en-3beta-ol. Zymosterol + NADPH + H+ <=> 5alpha-Cholest-8-en-3beta-ol + NADP+ (R07498, EC 1.3.1.72). Catalysed by Delta24-sterol reductase: dhcr24 (106906394).
14) 5alpha-Cholest-8-en-3beta-ol <=> Lathosterol. Lathosterol <=> 5alpha-Cholest-8-en-3beta-ol (R03353, EC 5.3.3.5). Catalysed by cholestenol Delta-isomerase: ebp (106925236).
15) Lathosterol <=> 7-Dehydrocholesterol. Lathosterol + 2 Ferrocytochrome b5 + Oxygen + 2 H+ <=> 7-Dehydrocholesterol + 2 Ferricytochrome b5 + 2 H2O (R07215, EC 1.14.19.20). Catalysed by Delta7-sterol 5-desaturase: sc5d (106929089).
16) 7-Dehydrocholesterol <=> Cholesterol. Cholesterol + NAD+ <=> 7-Dehydrocholesterol + NADH + H+ (R01451, EC 1.3.1.21). Catalysed by 7-dehydrocholesterol reductase: dhcr7 (106907307). Alternatively: Cholesterol + NADP+ <=> 7-Dehydrocholesterol + NADPH + H+ (R01456, EC 1.3.1.21). Catalysed by 7-dehydrocholesterol reductase: dhcr7.

[N-glycan precursor biosynthesis (module M00055, complete in this genome)]
1) Dolichyl phosphate <=> N-Acetyl-D-glucosaminyldiphosphodolichol. UDP-N-acetyl-alpha-D-glucosamine + Dolichyl phosphate <=> UMP + N-Acetyl-D-glucosaminyldiphosphodolichol (R05969, EC 2.7.8.15). Catalysed by UDP-N-acetylglucosamine--dolichyl-phosphate N-acetylglucosaminephosphotransferase: dpagt1 (106915746).
2) N-Acetyl-D-glucosaminyldiphosphodolichol <=> N,N'-Chitobiosyldiphosphodolichol. UDP-N-acetyl-D-glucosamine + N-Acetyl-D-glucosaminyldiphosphodolichol <=> UDP + N,N'-Chitobiosyldiphosphodolichol (R05970, EC 2.4.1.141). Catalysed by beta-1,4-N-acetylglucosaminyltransferase: zgc:92907 (106920288), alg13 (106931783); beta-1,4-N-acetylglucosaminyltransferase: alg14 (106905510).
3) N,N'-Chitobiosyldiphosphodolichol <=> (GlcNAc)2 (Man)1 (PP-Dol)1. GDP-D-mannose + N,N'-Chitobiosyldiphosphodolichol <=> GDP + G00003 (R05972, EC 2.4.1.142). Catalysed by beta-1,4-mannosyltransferase: alg1 (106934316).
